One subsystem of 282402.5 (emmamglass/ProbioticsAndWomensHealth), a genome-scale metabolic model of Prevotella multiformis: 3 reactions and 6 genes.
The model file names no subsystems; reactions are grouped by the subsystem or pathway that their identifiers have in BiGG, VMH, KEGG or MetaCyc, so a group may be only a fragment of its pathway.
Identifiers like nco:AAW31_09975 are KEGG genes, often of other species, which seem to stand in for this genome's matching genes.

1. Cytosol Aminopeptidase, EC 3.4.11.1, 3.4.11.2, 3.4.11.23
   R-S-Cysteinylglycine + H2O ⇌ R-S-Alanine + Glycine  (cytosol)
   Genes: nco:AAW31_09975 or pdn:HMPREF9137_0071 or pdn:HMPREF9137_1691

2. L-cysteinylglycine dipeptidase, EC 3.4.11.1, 3.4.11.2, 3.4.11.23
   Cys-Gly + H2O ⇌ Glycine + L-Cysteine  (cytosol)
   Genes: nco:AAW31_09975 or pdn:HMPREF9137_0071 or pdn:HMPREF9137_1691

3. GLUTATHIONE PEROXIDASE 6, EC 1.11.1.9
   H2O2 + 2 GSH → 2 H2O + Oxidized glutathione  (cytosol)
   Genes: pdn:HMPREF9137_0089 or sgn:SGRA_3935 or pdn:HMPREF9137_1124

Subsystem: Glutathione metabolism